154046.0 (lanl/friendlyNets): Valine, leucine and isoleucine degradation
Organism: Hungatella hathewayi
5 reactions and 4 genes.
The model file names no subsystems; reactions are grouped by the subsystem or pathway that their identifiers have in BiGG, VMH, KEGG or MetaCyc, so a group may be only a fragment of its pathway.

reaction | equation | compartment | EC | gene rule | PMID
Propanoyl-CoA:carbon-dioxide ligase (ADP-forming) | Propionyl-CoA + ATP + H2CO3 → D-methylmalonyl-CoA + ADP + Phosphate + H+ | cytosol | 6.4.1.3 | NQ487_RS20625 [WP_022031178.1] or WP_259953928.1 | -
L-Isoleucine:2-oxoglutarate aminotransferase | L-Isoleucine + 2-Oxoglutarate ⇌ 3MOP + L-Glutamate | cytosol | 2.6.1.42 | NQ487_RS13155 [WP_006774778.1] | -
L-Valine:2-oxoglutarate aminotransferase | L-Valine + 2-Oxoglutarate ⇌ L-Glutamate + 3-Methyl-2-oxobutanoate | cytosol | 2.6.1.42, 2.6.1.6 | NQ487_RS13155 [WP_006774778.1] | -
L-Leucine:2-oxoglutarate aminotransferase | 2-Oxoglutarate + L-Leucine ⇌ 4MOP + L-Glutamate | cytosol | 2.6.1.42, 2.6.1.6, 2.6.1.67 | NQ487_RS13155 [WP_006774778.1] | -
acetyl-CoA:propanoyl-CoA 2-C-acetyltransferase | Acetyl-CoA + Propionyl-CoA ⇌ 2-Methylacetoacetyl-CoA + CoA | cytosol | 2.3.1.16, 2.3.1.9 | NQ487_RS27470 [WP_006773835.1] | -